One subsystem of Gut microbiome atlas model msp_0301, a genome-scale metabolic model of Faecalibacterium prausnitzii 1 (metagenomic species pangenome msp_0301): 10 reactions.
The model file names no subsystems; reactions are grouped by the subsystem or pathway that their identifiers have in BiGG, VMH, KEGG or MetaCyc, so a group may be only a fragment of its pathway.

1. 1-(5-Phospho-D-ribosyl)-ATP:pyrophosphate phosphoribosyl-transferase, EC 2.4.2.17
   ATP + PRPP → PPi + Phosphoribosyl-ATP  (cytosol)

2. Phosphoribosyl-ATP pyrophosphohydrolase, EC 3.6.1.31
   H2O + Phosphoribosyl-ATP → PPi + Phosphoribosyl-AMP  (cytosol)

3. 1-(5-phospho-D-ribosyl)-AMP 1,6-hydrolase, EC 3.5.4.19
   H2O + Phosphoribosyl-AMP ⇌ phosphoribosylformiminoaicar-phosphate  (cytosol)

4. N-(5'-Phospho-D-ribosylformimino)-5-amino-1-, EC 5.3.1.16
   phosphoribosylformiminoaicar-phosphate ⇌ phosphoribulosylformimino-AICAR-phosphate  (cytosol)

5. Imidazole-glycerol-3-phosphate synthase, EC 2.4.2.-, 4.1.3.-, 4.3.2.10
   L-Glutamine + phosphoribulosylformimino-AICAR-phosphate → L-Glutamate + H+ + D-erythro-imidazol-glycerol-phosphate + AICAR  (cytosol)

6. 5-Formiminotetrahydrofolate:L-glutamate N-formiminotransferase, EC 2.1.2.5
   L-Glutamate + 5-Formiminotetrahydrofolate ⇌ Tetrahydrofolate + N-Formimino-L-glutamate  (cytosol)

7. 5-Amino-2-oxopentanoate:2-oxoglutarate aminotransferase, EC 2.6.1.9
   2-Oxoglutarate + L-histidinol-phosphate ⇌ L-Glutamate + imidazole acetol-phosphate  (cytosol)

8. D-erythro-1-(Imidazol-4-yl)glycerol 3-phosphate hydro-lyase, EC 4.2.1.19
   D-erythro-imidazol-glycerol-phosphate → H2O + imidazole acetol-phosphate  (cytosol)

9. 4-imidazolone-5-propanoate amidohydrolase, EC 3.5.2.7
   H2O + 4-Imidazolone-5-propanoate → N-Formimino-L-glutamate  (cytosol)

10. L-Histidinol-phosphate phosphohydrolase, EC 3.1.3.15
   H2O + L-histidinol-phosphate → Phosphate + H+ + L-Histidinol  (cytosol)

Subsystem: Histidine metabolism